One subsystem of Path2Models BMID000000140548, a genome-scale metabolic model of Staphylococcus pseudintermedius (strain HKU10-03): 3 reactions and 2 genes.
The model assigns no subsystems; reactions are grouped by the KEGG pathway of their KEGG reaction, so a group may be only a fragment of its pathway. Arrows are two-way because the pipeline did not curate directions.

1. Acylneuraminyl hydrolase, EC 3.2.1.18
   H2O + GM4 ⇌ H(+) + N-acetylneuraminate + D-galactosyl-N-acylsphingosine  (intracellular)
   Genes: SPSINT_0694

2. R06099, EC 3.2.1.23
   H2O + lactosyl-N-acylsphingosine ⇌ beta-D-glucosyl-(1<->1)-ceramide + D-galactopyranose  (intracellular)
   Genes: SPSINT_2247

3. UDP-galactose:beta-D-glucosyl-(1<->1)-ceramide beta-1,4-galactosyltransferase, EC 2.4.1.274, 2.4.1.275
   H(+) + UDP + lactosyl-N-acylsphingosine ⇌ beta-D-glucosyl-(1<->1)-ceramide + UDP-alpha-D-galactose  (intracellular)
   Genes: SPSINT_2247

Genes: SPSINT_0694, SPSINT_2247

Subsystem: Sphingolipid metabolism